Cardiolipin Biosynthesis CL(a-13:0/i-14:0/17:0/22:0) (PW591313)

Organism: Bos taurus
Category: Metabolic
Propagated by homology from PW396978

Summary
Cardiolipin (CL) is an important component of the inner mitochondrial membrane where it constitutes about 20% of the total lipid composition. It is essential for the optimal function of numerous enzymes that are involved in mitochondrial energy metabolism (Wikipedia). Cardiolipin biosynthesis occurs mainly in the mitochondria, but there also exists an alternative synthesis route for CDP-diacylglycerol that takes place in the endoplasmic reticulum. This second route may supplement this pathway. All membrane-localized enzymes are coloured dark green in the image. First, dihydroxyacetone phosphate (or glycerone phosphate) from glycolysis is used by the cytosolic enzyme glycerol-3-phosphate dehydrogenase [NAD(+)] to synthesize sn-glycerol 3-phosphate. Second, the mitochondrial outer membrane enzyme glycerol-3-phosphate acyltransferase esterifies an acyl-group to the sn-1 position of sn-glycerol 3-phosphate to form 1-acyl-sn-glycerol 3-phosphate (lysophosphatidic acid or LPA). Third, the enzyme 1-acyl-sn-glycerol-3-phosphate acyltransferase converts LPA into phosphatidic acid (PA or 1,2-diacyl-sn-glycerol 3-phosphate) by esterifying an acyl-group to the sn-2 position of the glycerol backbone. PA is then transferred to the inner mitochondrial membrane to continue cardiolipin synthesis. Fourth, magnesium-dependent phosphatidate cytidylyltransferase catalyzes the conversion of PA into CDP-diacylglycerol. Fifth, CDP-diacylglycerol--glycerol-3-phosphate 3-phosphatidyltransferase synthesizes phosphatidylglycerophosphate (PGP). Sixth, phosphatidylglycerophosphatase and protein-tyrosine phosphatase dephosphorylates PGP to form phosphatidylglycerol (PG). Last, cardiolipin synthase catalyzes the synthesis of cardiolipin by transferring a phosphatidyl group from a second CDP-diacylglycerol to PG. It requires a divalent metal cation cofactor.

Proteins
Glycerol-3-phosphate dehydrogenase [NAD(+)], cytoplasmic (GPD1, Q5EA88); Glycerol-3-phosphate dehydrogenase [NAD(+)], cytoplasmic (GPD1, Q2HJE6); Phosphatidate cytidylyltransferase 2 (CDS2, A0JNC1); CDP-diacylglycerol--glycerol-3-phosphate 3-phosphatidyltransferase, mitochondrial (PGS1, Q2KJ28); Glycerol-3-phosphate acyltransferase; 1-Acyl-sn-glycerol-3-phosphate acyltransferase epsilon; Phosphatidylglycerophosphatase and protein-tyrosine phosphatase 1; Cardiolipin synthase

Genes in the diagram
GPAM, AGPAT4, PTPMT1, CRLS1

Metabolites
Anteisotridecanoyl-CoA; CDP-DG(a-13:0/i-14:0); Coenzyme A; Cytidine monophosphate; Cytidine triphosphate; Dihydroxyacetone phosphate; Glycerol 3-phosphate; Hydrogen Ion; Isotetradecanoyl-CoA; LysoPA(a-13:0/0:0); NAD; NADH; PA(a-13:0/i-14:0); PG(16:0/16:0); PGP(a-13:0/i-14:0); Phosphate; Pyrophosphate; Water

Reactions among these elements
1. Dihydroxyacetone phosphate + NADH => Glycerol 3-phosphate + NAD; enzyme: Glycerol-3-phosphate dehydrogenase [NAD(+)], cytoplasmic (GPD1)
2. Anteisotridecanoyl-CoA + Glycerol 3-phosphate => Coenzyme A + LysoPA(a-13:0/0:0); enzyme: Glycerol-3-phosphate acyltransferase
3. LysoPA(a-13:0/0:0) + Isotetradecanoyl-CoA => PA(a-13:0/i-14:0) + Coenzyme A; enzyme: 1-Acyl-sn-glycerol-3-phosphate acyltransferase epsilon
4. Cytidine triphosphate + PA(a-13:0/i-14:0) => Pyrophosphate + CDP-DG(a-13:0/i-14:0); enzyme: Phosphatidate cytidylyltransferase 2
5. CDP-DG(a-13:0/i-14:0) + Glycerol 3-phosphate => PGP(a-13:0/i-14:0) + Cytidine monophosphate; enzyme: CDP-diacylglycerol--glycerol-3-phosphate 3-phosphatidyltransferase, mitochondrial